A KEGG organism pathway
Organism: Escherichia coli clone D i2 (Prokaryotes > Bacteria > Enterobacteria > Escherichia)
Derived from the reference map by orthology, which does not show that the pathway is active here.

Reaction sequence 1:
1) Pyruvate => (S)-2-Acetolactate. (S)-2-Acetolactate + CO2 <=> 2 Pyruvate (R00226, EC 2.2.1.6). Catalysed by acetolactate synthase I/II/III large subunit: ilvI (i02_0085), ilvB (i02_4188), ilvG (i02_4281); acetolactate synthase I/III small subunit: ilvH (i02_0086), ilvN (i02_4187); acetolactate synthase II small subunit: ilvM (i02_4282).
2) (S)-2-Acetolactate <=> 3-Hydroxy-3-methyl-2-oxobutanoic acid (R05071, EC 1.1.1.86). Catalysed by ketol-acid reductoisomerase: ilvC (i02_4287).
3) 3-Hydroxy-3-methyl-2-oxobutanoic acid => (R)-2,3-Dihydroxy-3-methylbutanoate. (R)-2,3-Dihydroxy-3-methylbutanoate + NADP+ <=> 3-Hydroxy-3-methyl-2-oxobutanoic acid + NADPH + H+ (R04440, EC 1.1.1.86). Catalysed by ketol-acid reductoisomerase: ilvC.
* Alternative to steps 2-3: (S)-2-Acetolactate => (R)-2,3-Dihydroxy-3-methylbutanoate. (R)-2,3-Dihydroxy-3-methylbutanoate + NADP+ <=> (S)-2-Acetolactate + NADPH + H+ (R04439, EC 1.1.1.86). Catalysed by ketol-acid reductoisomerase: ilvC.
4) (R)-2,3-Dihydroxy-3-methylbutanoate => 3-Methyl-2-oxobutanoic acid. (R)-2,3-Dihydroxy-3-methylbutanoate <=> 3-Methyl-2-oxobutanoic acid + H2O (R04441, EC 4.2.1.9). Catalysed by dihydroxy-acid dehydratase: ilvD (i02_4284).
5) 3-Methyl-2-oxobutanoic acid <=> L-Valine. L-Valine + 2-Oxoglutarate <=> 3-Methyl-2-oxobutanoic acid + L-Glutamate (R01214, EC 2.6.1.42). Catalysed by branched-chain amino acid aminotransferase: ilvE (i02_4283).
6) New starting compound: 2-Oxobutanoate => (S)-2-Aceto-2-hydroxybutanoate. Pyruvate + 2-Oxobutanoate <=> (S)-2-Aceto-2-hydroxybutanoate + CO2 (R08648, EC 2.2.1.6). Catalysed by acetolactate synthase I/II/III large subunit: ilvI, ilvB, ilvG; acetolactate synthase I/III small subunit: ilvH, ilvN; acetolactate synthase II small subunit: ilvM.
7) (S)-2-Aceto-2-hydroxybutanoate <=> (R)-3-Hydroxy-3-methyl-2-oxopentanoate (R05069, EC 1.1.1.86). Catalysed by ketol-acid reductoisomerase: ilvC.
8) (R)-3-Hydroxy-3-methyl-2-oxopentanoate => (R)-2,3-Dihydroxy-3-methylpentanoate. (R)-2,3-Dihydroxy-3-methylpentanoate + NADP+ <=> (R)-3-Hydroxy-3-methyl-2-oxopentanoate + NADPH + H+ (R05068, EC 1.1.1.86). Catalysed by ketol-acid reductoisomerase: ilvC.
9) (R)-2,3-Dihydroxy-3-methylpentanoate => (S)-3-Methyl-2-oxopentanoic acid. (R)-2,3-Dihydroxy-3-methylpentanoate <=> (S)-3-Methyl-2-oxopentanoic acid + H2O (R05070, EC 4.2.1.9). Catalysed by dihydroxy-acid dehydratase: ilvD.
10) (S)-3-Methyl-2-oxopentanoic acid <=> L-Isoleucine. L-Isoleucine + 2-Oxoglutarate <=> (S)-3-Methyl-2-oxopentanoic acid + L-Glutamate (R02199, EC 2.6.1.42). Catalysed by branched-chain amino acid aminotransferase: ilvE.

Reaction sequence 2:
1) Oxaloacetate + Acetyl-CoA => Citrate. Citrate + CoA <=> Acetyl-CoA + H2O + Oxaloacetate (R00351, EC 2.3.3.1, 2.3.3.5). Catalysed by citrate synthase: gltA (i02_0767); 2-methylcitrate synthase: prpC (i02_0436).
2) Citrate => Isocitrate. Citrate <=> cis-Aconitate + H2O (R01325, EC 4.2.1.3). Catalysed by aconitate hydratase 2 / 2-methylisocitrate dehydratase: acnB (i02_0134); aconitate hydratase A / 2-methylisocitrate dehydratase: acnA (i02_1575). Then: Isocitrate <=> cis-Aconitate + H2O (R01900, EC 4.2.1.3). Catalysed by aconitate hydratase 2 / 2-methylisocitrate dehydratase: acnB; aconitate hydratase A / 2-methylisocitrate dehydratase: acnA. Alternatively: Citrate <=> Isocitrate (R01324, EC 4.2.1.3). Catalysed by aconitate hydratase 2 / 2-methylisocitrate dehydratase: acnB; aconitate hydratase A / 2-methylisocitrate dehydratase: acnA.
3) Isocitrate => 2-Oxoglutarate. Isocitrate + NADP+ <=> Oxalosuccinate + NADPH + H+ (R01899, EC 1.1.1.42). Catalysed by isocitrate dehydrogenase: icdA (i02_1359). Then: Oxalosuccinate <=> 2-Oxoglutarate + CO2 (R00268, EC 1.1.1.42). Catalysed by isocitrate dehydrogenase: icdA. Alternatively: Isocitrate + NADP+ <=> 2-Oxoglutarate + CO2 + NADPH + H+ (R00267, EC 1.1.1.42). Catalysed by isocitrate dehydrogenase: icdA.

Reaction sequence 3:
1) L-Glutamate => N-Acetyl-L-glutamate. Acetyl-CoA + L-Glutamate <=> CoA + N-Acetyl-L-glutamate (R00259, EC 2.3.1.1). Catalysed by amino-acid N-acetyltransferase: argA (i02_3134).
2) N-Acetyl-L-glutamate => N-Acetyl-L-glutamate 5-phosphate. ATP + N-Acetyl-L-glutamate <=> ADP + N-Acetyl-L-glutamate 5-phosphate (R02649, EC 2.7.2.8). Catalysed by acetylglutamate kinase: argB (i02_4509).
3) N-Acetyl-L-glutamate 5-phosphate => N-Acetyl-L-glutamate 5-semialdehyde. N-Acetyl-L-glutamate 5-semialdehyde + Orthophosphate + NADP+ <=> N-Acetyl-L-glutamate 5-phosphate + NADPH + H+ (R03443, EC 1.2.1.38). Catalysed by N-acetyl-gamma-glutamyl-phosphate reductase: argC (i02_4508).
4) N-Acetyl-L-glutamate 5-semialdehyde => N-Acetylornithine. N-Acetylornithine + 2-Oxoglutarate <=> N-Acetyl-L-glutamate 5-semialdehyde + L-Glutamate (R02283, EC 2.6.1.11). Catalysed by acetylornithine/N-succinyldiaminopimelate aminotransferase: argD (i02_3806).
5) N-Acetylornithine => L-Ornithine. N-Acetylornithine + H2O <=> Acetate + L-Ornithine (R00669, EC 3.5.1.16). Catalysed by acetylornithine deacetylase: argE (i02_4507).

Reaction sequence 4:
1) 3-Methyl-2-oxobutanoic acid + Acetyl-CoA => alpha-Isopropylmalate. alpha-Isopropylmalate + CoA <=> Acetyl-CoA + 3-Methyl-2-oxobutanoic acid + H2O (R01213, EC 2.3.3.13). Catalysed by 2-isopropylmalate synthase: leuA (i02_0081).
2) alpha-Isopropylmalate => (2R,3S)-3-Isopropylmalate. alpha-Isopropylmalate <=> 2-Isopropylmaleate + H2O (R03968, EC 4.2.1.33). Catalysed by 3-isopropylmalate/(R)-2-methylmalate dehydratase large subunit: leuC (i02_0079); 3-isopropylmalate/(R)-2-methylmalate dehydratase small subunit: leuD (i02_0078). Then: (2R,3S)-3-Isopropylmalate <=> 2-Isopropylmaleate + H2O (R04001, EC 4.2.1.33). Catalysed by 3-isopropylmalate/(R)-2-methylmalate dehydratase large subunit: leuC; 3-isopropylmalate/(R)-2-methylmalate dehydratase small subunit: leuD.
3) (2R,3S)-3-Isopropylmalate => 4-Methyl-2-oxopentanoate. (2R,3S)-3-Isopropylmalate + NAD+ <=> (2S)-2-Isopropyl-3-oxosuccinate + NADH + H+ (R04426, EC 1.1.1.85). Catalysed by 3-isopropylmalate dehydrogenase: leuB (i02_0080). Then: 4-Methyl-2-oxopentanoate + CO2 <=> (2S)-2-Isopropyl-3-oxosuccinate (R01652). Non-enzymatic.

Reaction sequence 5:
1) Pyruvate + Thiamin diphosphate => 2-(alpha-Hydroxyethyl)thiamine diphosphate. Pyruvate + Thiamin diphosphate <=> 2-(alpha-Hydroxyethyl)thiamine diphosphate + CO2 (R00014, EC 1.2.4.1, 2.2.1.6). Catalysed by pyruvate dehydrogenase E1 component: aceE (i02_0130); acetolactate synthase I/II/III large subunit: ilvI, ilvB, ilvG; acetolactate synthase I/III small subunit: ilvH, ilvN; acetolactate synthase II small subunit: ilvM.
2) 2-(alpha-Hydroxyethyl)thiamine diphosphate + Enzyme N6-(lipoyl)lysine <=> [Dihydrolipoyllysine-residue acetyltransferase] S-acetyldihydrolipoyllysine + Thiamin diphosphate (R03270, EC 1.2.4.1). Catalysed by pyruvate dehydrogenase E1 component: aceE.
3) [Dihydrolipoyllysine-residue acetyltransferase] S-acetyldihydrolipoyllysine => Acetyl-CoA + Enzyme N6-(dihydrolipoyl)lysine. Acetyl-CoA + Enzyme N6-(dihydrolipoyl)lysine <=> CoA + [Dihydrolipoyllysine-residue acetyltransferase] S-acetyldihydrolipoyllysine (R02569, EC 2.3.1.12). Catalysed by pyruvate dehydrogenase E2 component (dihydrolipoyllysine-residue acetyltransferase): aceF (i02_0131).
* Alternative to steps 1-3: Pyruvate => Acetyl-CoA. Pyruvate + CoA + NAD+ <=> Acetyl-CoA + CO2 + NADH + H+ (R00209, EC 1.2.1.104). Catalysed by pyruvate dehydrogenase E1 component: aceE; dihydrolipoyl dehydrogenase: lpdA (i02_0132), i02_4620; pyruvate dehydrogenase E2 component (dihydrolipoyllysine-residue acetyltransferase): aceF. Alternatively: 2 Reduced ferredoxin + Acetyl-CoA + CO2 + 2 H+ <=> 2 Oxidized ferredoxin + Pyruvate + CoA (R01196, EC 1.2.7.1). Catalysed by pyruvate-ferredoxin/flavodoxin oxidoreductase: ydbK (i02_1648). Alternatively: Pyruvate + CoA + Oxidized flavodoxin <=> Acetyl-CoA + CO2 + Reduced flavodoxin (R10866, EC 1.2.8.1). Catalysed by pyruvate-ferredoxin/flavodoxin oxidoreductase: ydbK.
4) Enzyme N6-(dihydrolipoyl)lysine => Enzyme N6-(lipoyl)lysine. Enzyme N6-(dihydrolipoyl)lysine + NAD+ <=> Enzyme N6-(lipoyl)lysine + NADH + H+ (R07618, EC 1.8.1.4). Catalysed by dihydrolipoyl dehydrogenase: lpdA, i02_4620.

Reaction sequence 6 (genes listed for only part of it):
1) Pyruvate => (R)-2-Methylmalate. Reaction R07399. No gene is listed for this step.
2) (R)-2-Methylmalate => 2-Methylmaleate. (R)-2-Methylmalate <=> 2-Methylmaleate + H2O (R03896, EC 4.2.1.35). Catalysed by 3-isopropylmalate/(R)-2-methylmalate dehydratase large subunit: leuC; 3-isopropylmalate/(R)-2-methylmalate dehydratase small subunit: leuD.
3) 2-Methylmaleate => D-erythro-3-Methylmalate. 2-Methylmaleate + H2O <=> D-erythro-3-Methylmalate (R03898, EC 4.2.1.35). Catalysed by 3-isopropylmalate/(R)-2-methylmalate dehydratase large subunit: leuC; 3-isopropylmalate/(R)-2-methylmalate dehydratase small subunit: leuD.
4) D-erythro-3-Methylmalate => 2-Oxobutanoate. 2-Oxobutanoate + CO2 + NADH + H+ <=> D-erythro-3-Methylmalate + NAD+ (R00994, EC 1.1.1.85). Catalysed by 3-isopropylmalate dehydrogenase: leuB.

Further reactions:
* L-Aspartate => 4-Phospho-L-aspartate. ATP + L-Aspartate <=> ADP + 4-Phospho-L-aspartate (R00480, EC 2.7.2.4). Catalysed by aspartate kinase: lysC (i02_4579).
* 4-Phospho-L-aspartate => L-Aspartate 4-semialdehyde. L-Aspartate 4-semialdehyde + Orthophosphate + NADP+ <=> 4-Phospho-L-aspartate + NADPH + H+ (R02291, EC 1.2.1.11). Catalysed by aspartate-semialdehyde dehydrogenase: asd (i02_3891).
* 2-Oxoglutarate <=> L-Glutamate. L-Alanine + 2-Oxoglutarate <=> Pyruvate + L-Glutamate (R00258, EC 2.6.1.2). Catalysed by alanine-synthesizing transaminase: i02_2630.
* Links 2-Oxoglutarate + L-Phenylalanine and L-Glutamate + Phenylpyruvate. L-Phenylalanine + 2-Oxoglutarate <=> Phenylpyruvate + L-Glutamate (R00694, EC 2.6.1.1). Catalysed by aspartate aminotransferase: aspC (i02_0979).
* Links 2-Oxoglutarate + L-Tyrosine and L-Glutamate + 3-(4-Hydroxyphenyl)pyruvate. L-Tyrosine + 2-Oxoglutarate <=> 3-(4-Hydroxyphenyl)pyruvate + L-Glutamate (R00734, EC 2.6.1.1). Catalysed by aspartate aminotransferase: aspC.
* 2-Oxoglutarate => Succinyl-CoA. 2-Oxoglutarate + CoA + NAD+ <=> Succinyl-CoA + CO2 + NADH + H+ (R08549, EC 1.2.1.105). Catalysed by 2-oxoglutarate dehydrogenase E1 component: sucA (i02_0773), sucA (i02_4617); dihydrolipoyl dehydrogenase: lpdA, i02_4620; 2-oxoglutarate dehydrogenase E2 component (dihydrolipoamide succinyltransferase): sucB (i02_0774), i02_4619.
* 2-Oxoadipate => Glutaryl-CoA. 2-Oxoadipate + CoA + NAD+ <=> Glutaryl-CoA + CO2 + NADH + H+ (R01933, EC 1.2.1.-). Catalysed by dihydrolipoyl dehydrogenase: lpdA, i02_4620; 2-oxoglutarate dehydrogenase E2 component (dihydrolipoamide succinyltransferase): sucB, i02_4619.
* 3-Methyl-2-oxobutanoic acid => 2-Methylpropanoyl-CoA. 3-Methyl-2-oxobutanoic acid + CoA + NAD+ <=> 2-Methylpropanoyl-CoA + CO2 + NADH + H+ (R01210, EC 1.2.1.25). Catalysed by dihydrolipoyl dehydrogenase: lpdA, i02_4620.
* 2-Oxobutanoate <=> (S)-2-Aminobutanoate. (S)-2-Aminobutanoate + 2-Oxoglutarate <=> 2-Oxobutanoate + L-Glutamate (R10991, EC 2.6.1.42). Catalysed by branched-chain amino acid aminotransferase: ilvE.
* (S)-3-Methyl-2-oxopentanoic acid => (S)-2-Methylbutanoyl-CoA. (S)-3-Methyl-2-oxopentanoic acid + CoA + NAD+ <=> (S)-2-Methylbutanoyl-CoA + CO2 + NADH + H+ (R03171, EC 1.2.1.25). Catalysed by dihydrolipoyl dehydrogenase: lpdA, i02_4620.
* Oxaloacetate <=> L-Aspartate. L-Aspartate + 2-Oxoglutarate <=> Oxaloacetate + L-Glutamate (R00355, EC 2.6.1.1). Catalysed by aspartate aminotransferase: aspC.
* alpha-Isopropylmalate => (2R,3S)-3-Isopropylmalate. (2R,3S)-3-Isopropylmalate <=> alpha-Isopropylmalate (R10170, EC 4.2.1.33). Catalysed by 3-isopropylmalate/(R)-2-methylmalate dehydratase large subunit: leuC; 3-isopropylmalate/(R)-2-methylmalate dehydratase small subunit: leuD.
* (2R,3S)-3-Isopropylmalate => 4-Methyl-2-oxopentanoate. (2R,3S)-3-Isopropylmalate + NAD+ <=> 4-Methyl-2-oxopentanoate + CO2 + NADH + H+ (R10052, EC 1.1.1.85). Catalysed by 3-isopropylmalate dehydrogenase: leuB.
* 4-Methyl-2-oxopentanoate <=> L-Leucine. L-Leucine + 2-Oxoglutarate <=> 4-Methyl-2-oxopentanoate + L-Glutamate (R01090, EC 2.6.1.42). Catalysed by branched-chain amino acid aminotransferase: ilvE.
* 4-Methyl-2-oxopentanoate => 3-Methylbutanoyl-CoA. 4-Methyl-2-oxopentanoate + CoA + NAD+ <=> 3-Methylbutanoyl-CoA + CO2 + NADH + H+ (R01651, EC 1.2.1.25). Catalysed by dihydrolipoyl dehydrogenase: lpdA, i02_4620.
* 2-(2'-Methylthio)ethylmalic acid <=> 3-(2'-Methylthio)ethylmalic acid (R08620, EC 4.2.1.170). Catalysed by 3-isopropylmalate/(R)-2-methylmalate dehydratase large subunit: leuC.
* Links 2-Oxo-5-methylthiopentanoic acid and Homomethionine. 2-Oxo-5-methylthiopentanoic acid + L-Amino acid <=> Homomethionine + 2-Oxo acid (R08622, EC 2.6.1.-). Catalysed by branched-chain amino acid aminotransferase: ilvE.
* 2-(3'-Methylthio)propylmalic acid <=> 3-(3'-Methylthio)propylmalic acid (R08624, EC 4.2.1.170). Catalysed by 3-isopropylmalate/(R)-2-methylmalate dehydratase large subunit: leuC.
* Links 2-Oxo-6-methylthiohexanoic acid and Dihomomethionine. 2-Oxo-6-methylthiohexanoic acid + L-Amino acid <=> Dihomomethionine + 2-Oxo acid (R08626, EC 2.6.1.-). Catalysed by branched-chain amino acid aminotransferase: ilvE.
* 2-(4'-Methylthio)butylmalic acid <=> 3-(4'-Methylthio)butylmalic acid (R08628, EC 4.2.1.170). Catalysed by 3-isopropylmalate/(R)-2-methylmalate dehydratase large subunit: leuC.
* 2-(5'-Methylthio)pentylmalic acid <=> 3-(5'-Methylthio)pentylmalic acid (R08634, EC 4.2.1.170). Catalysed by 3-isopropylmalate/(R)-2-methylmalate dehydratase large subunit: leuC.
* 2-(6'-Methylthio)hexylmalic acid <=> 3-(6'-Methylthio)hexylmalic acid (R08641, EC 4.2.1.170). Catalysed by 3-isopropylmalate/(R)-2-methylmalate dehydratase large subunit: leuC.
* 2-(7'-Methylthio)heptylmalic acid <=> 3-(7'-Methylthio)heptylmalic acid (R08645, EC 4.2.1.170). Catalysed by 3-isopropylmalate/(R)-2-methylmalate dehydratase large subunit: leuC.

Name of this pathway: 2-Oxocarboxylic acid metabolism - Escherichia coli clone D i2
KEGG pathway eld01210
Class: Pathway map

2-Oxocarboxylic acids, also called 2-oxo acids and alpha-keto acids, are the most elementary set of metabolites that includes pyruvate (2-oxopropanoate), 2-oxobutanoate, oxaloacetate (2-oxosuccinate) and 2-oxoglutarate. This diagram illustrates the architecture of chain extension and modification reaction modules for 2-oxocarboxylic acids. The chain extension module RM001 is a tricarboxylic pathway where acetyl-CoA derived carbon is used to extend the chain length by one. The chain modification modules RM002 (including RM032) and RM033, together with a reductive amination step (RC00006 or RC00036), generate basic and branched-chain amino acids, respectively. The modification module RM030 is used in the biosynthesis of glucosinolates, a class of plant secondary metabolites, for conversion to oxime followed by addition of thio-glucose moiety. Furthermore, the chain extension from 2-oxoadipate to 2-oxosuberate is followed by coenzyme B biosynthesis in methonogenic archaea.

Modules complete in this genome:
* Valine/isoleucine biosynthesis, pyruvate => valine / 2-oxobutanoate => isoleucine (M00019)
* Ornithine biosynthesis, glutamate => ornithine (M00028)
* Citrate cycle, first carbon oxidation, oxaloacetate => 2-oxoglutarate (M00010)
* Citrate cycle, second carbon oxidation, 2-oxoglutarate => oxaloacetate (M00011)
* Leucine biosynthesis, 2-oxoisovalerate => 2-oxoisocaproate (M00432)
* Pyruvate oxidation, pyruvate => acetyl-CoA (M00307)
